Cardiolipin Biosynthesis CL(a-13:0/15:0/a-15:0/a-21:0) (SMP0311275)

Organism: Mus musculus
Category: Metabolite Pathway / Metabolic

Summary
Cardiolipin (CL) is an important component of the inner mitochondrial membrane where it constitutes about 20% of the total lipid composition. It is essential for the optimal function of numerous enzymes that are involved in mitochondrial energy metabolism (Wikipedia). Cardiolipin biosynthesis occurs mainly in the mitochondria, but there also exists an alternative synthesis route for CDP-diacylglycerol that takes place in the endoplasmic reticulum. This second route may supplement this pathway. All membrane-localized enzymes are coloured dark green in the image. First, dihydroxyacetone phosphate (or glycerone phosphate) from glycolysis is used by the cytosolic enzyme glycerol-3-phosphate dehydrogenase [NAD(+)] to synthesize sn-glycerol 3-phosphate. Second, the mitochondrial outer membrane enzyme glycerol-3-phosphate acyltransferase esterifies an acyl-group to the sn-1 position of sn-glycerol 3-phosphate to form 1-acyl-sn-glycerol 3-phosphate (lysophosphatidic acid or LPA). Third, the enzyme 1-acyl-sn-glycerol-3-phosphate acyltransferase converts LPA into phosphatidic acid (PA or 1,2-diacyl-sn-glycerol 3-phosphate) by esterifying an acyl-group to the sn-2 position of the glycerol backbone. PA is then transferred to the inner mitochondrial membrane to continue cardiolipin synthesis. Fourth, magnesium-dependent phosphatidate cytidylyltransferase catalyzes the conversion of PA into CDP-diacylglycerol. Fifth, CDP-diacylglycerol--glycerol-3-phosphate 3-phosphatidyltransferase synthesizes phosphatidylglycerophosphate (PGP). Sixth, phosphatidylglycerophosphatase and protein-tyrosine phosphatase dephosphorylates PGP to form phosphatidylglycerol (PG). Last, cardiolipin synthase catalyzes the synthesis of cardiolipin by transferring a phosphatidyl group from a second CDP-diacylglycerol to PG. It requires a divalent metal cation cofactor.

Proteins
Glycerol-3-phosphate dehydrogenase [NAD(+)], cytoplasmic (Gpd1, P13707); Glycerol-3-phosphate dehydrogenase [NAD(+)], cytoplasmic (Gpd1, Q5DTS5); 1-Acyl-sn-glycerol-3-phosphate acyltransferase epsilon (Agpat5, Q9D1E8); 1-acyl-sn-glycerol-3-phosphate acyltransferase epsilon (Agpat5, Q8CGN6); Phosphatidate cytidylyltransferase 2 (Cds2, Q99L43); Phosphatidate cytidylyltransferase 2 (Cds2, Q6NSU1); CDP-diacylglycerol--glycerol-3-phosphate 3-phosphatidyltransferase, mitochondrial (Pgs1, Q8BHF7); CDP-diacylglycerol--glycerol-3-phosphate 3-phosphatidyltransferase, mitochondrial (Pgs1, Q8R4R7); Phosphatidylglycerophosphatase and protein-tyrosine phosphatase 1 (Ptpmt1, Q66GT5); Phosphatidylglycerophosphatase and protein-tyrosine phosphatase 1 (Ptpmt1, Q9D622); Glycerol-3-phosphate acyltransferase; Cardiolipin synthase

Genes in the diagram
Gpam, Crls1

Metabolites
Anteisotridecanoyl-CoA; CDP-DG(a-15:0/a-21:0); Coenzyme A; Cytidine monophosphate; Cytidine triphosphate; Dihydroxyacetone phosphate; Glycerol 3-phosphate; Hydrogen Ion; LysoPA(a-13:0/0:0); NAD; NADH; Pentadecanoyl-CoA; PG(16:0/16:0); Phosphate; Pyrophosphate; Water

Reactions among these elements
1. Dihydroxyacetone phosphate + NADH => Glycerol 3-phosphate + NAD; enzyme: Glycerol-3-phosphate dehydrogenase [NAD(+)], cytoplasmic (Gpd1)
2. Anteisotridecanoyl-CoA + Glycerol 3-phosphate => Coenzyme A + LysoPA(a-13:0/0:0); enzyme: Glycerol-3-phosphate acyltransferase

References
PMID 3027100, PMID 3755721, PMID 3015943, PMID 1721057, PMID 16682971, PMID 16141072